Metabolic pathways - Salmonella enterica subsp. enterica serovar Typhimurium T000240 (part 2 of 10)
KEGG pathway sem01100
Organism: Salmonella enterica subsp. enterica serovar Typhimurium T000240 (Prokaryotes > Bacteria > Enterobacteria > Salmonella)
Derived from the reference map by orthology, which does not show that the pathway is active here.

Citrate cycle (TCA cycle, Krebs cycle) (module M00009, complete in this genome):
(2) Citrate <=> Isocitrate. Citrate <=> cis-Aconitate + H2O (R01325, EC 4.2.1.3). Catalysed by aconitate hydratase: STMDT12_C17340; aconitate hydratase 2 / 2-methylisocitrate dehydratase: STMDT12_C01590. Then: Isocitrate <=> cis-Aconitate + H2O (R01900, EC 4.2.1.3). Catalysed by aconitate hydratase: STMDT12_C17340; aconitate hydratase 2 / 2-methylisocitrate dehydratase: STMDT12_C01590. Alternatively: Citrate <=> Isocitrate (R01324, EC 4.2.1.3). Catalysed by aconitate hydratase: STMDT12_C17340; aconitate hydratase 2 / 2-methylisocitrate dehydratase: STMDT12_C01590.
(3) Isocitrate <=> 2-Oxoglutarate. Isocitrate + NADP+ <=> Oxalosuccinate + NADPH + H+ (R01899, EC 1.1.1.42). Catalysed by isocitrate dehydrogenase: STMDT12_C12570. Then: Oxalosuccinate <=> 2-Oxoglutarate + CO2 (R00268, EC 1.1.1.42). Catalysed by isocitrate dehydrogenase: STMDT12_C12570. Alternatively: Isocitrate + NADP+ <=> 2-Oxoglutarate + CO2 + NADPH + H+ (R00267, EC 1.1.1.42). Catalysed by isocitrate dehydrogenase: STMDT12_C12570.
(4) 2-Oxoglutarate + Enzyme N6-(lipoyl)lysine => [Dihydrolipoyllysine-residue succinyltransferase] S-succinyldihydrolipoyllysine. 2-Oxoglutarate + Thiamin diphosphate <=> 3-Carboxy-1-hydroxypropyl-ThPP + CO2 (R00621, EC 1.2.4.2). Catalysed by 2-oxoglutarate dehydrogenase E1 component: sucA (STMDT12_C07930). Then: 3-Carboxy-1-hydroxypropyl-ThPP + Enzyme N6-(lipoyl)lysine <=> [Dihydrolipoyllysine-residue succinyltransferase] S-succinyldihydrolipoyllysine + Thiamin diphosphate (R03316, EC 1.2.4.2). Catalysed by 2-oxoglutarate dehydrogenase E1 component: sucA. Alternatively: 2-Oxoglutarate + Enzyme N6-(lipoyl)lysine <=> [Dihydrolipoyllysine-residue succinyltransferase] S-succinyldihydrolipoyllysine + CO2 (R01700, EC 1.2.4.2). Catalysed by 2-oxoglutarate dehydrogenase E1 component: sucA.
(5) [Dihydrolipoyllysine-residue succinyltransferase] S-succinyldihydrolipoyllysine => Succinyl-CoA + Enzyme N6-(dihydrolipoyl)lysine. Succinyl-CoA + Enzyme N6-(dihydrolipoyl)lysine <=> CoA + [Dihydrolipoyllysine-residue succinyltransferase] S-succinyldihydrolipoyllysine (R02570, EC 2.3.1.61). Catalysed by 2-oxoglutarate dehydrogenase E2 component (dihydrolipoamide succinyltransferase): STMDT12_C07940.
(6) Enzyme N6-(dihydrolipoyl)lysine <=> Enzyme N6-(lipoyl)lysine. Enzyme N6-(dihydrolipoyl)lysine + NAD+ <=> Enzyme N6-(lipoyl)lysine + NADH + H+ (R07618, EC 1.8.1.4). Catalysed by dihydrolipoyl dehydrogenase: STMDT12_C01550.
(7) Succinyl-CoA <=> Succinate. ATP + Succinate + CoA <=> ADP + Orthophosphate + Succinyl-CoA (R00405, EC 6.2.1.5). Catalysed by succinyl-CoA synthetase alpha subunit: STMDT12_C07960; succinyl-CoA synthetase beta subunit: sucC (STMDT12_C07950).
(8) Succinate <=> Fumarate. Quinone + Succinate <=> Hydroquinone + Fumarate (R02164, EC 1.3.5.1). Catalysed by succinate dehydrogenase flavoprotein subunit: sdhA (STMDT12_C07910); succinate dehydrogenase iron-sulfur subunit: sdhB (STMDT12_C07920); succinate dehydrogenase cytochrome b subunit: sdhC (STMDT12_C07890); succinate dehydrogenase membrane anchor subunit: sdhD (STMDT12_C07900); succinate dehydrogenase flavoprotein subunit: STMDT12_C44750; succinate dehydrogenase iron-sulfur subunit: STMDT12_C44740; succinate dehydrogenase subunit C: STMDT12_C44730; succinate dehydrogenase subunit D: STMDT12_C44720.
(9) Fumarate <=> (S)-Malate. (S)-Malate <=> Fumarate + H2O (R01082, EC 4.2.1.2). Catalysed by fumarate hydratase D: STMDT12_C14040; fumarate hydratase, class I: STMDT12_C14810, STMDT12_C44330; fumarate hydratase subunit alpha: STMDT12_C08150; fumarate hydratase subunit beta: STMDT12_C08140; fumarate hydratase, class II: fumC (STMDT12_C14820).
(10) (S)-Malate <=> Oxaloacetate. (S)-Malate + NAD+ <=> Oxaloacetate + NADH + H+ (R00342, EC 1.1.1.37). Catalysed by malate dehydrogenase: STMDT12_C34170.

Valine/isoleucine biosynthesis, pyruvate => valine / 2-oxobutanoate => isoleucine (module M00019, complete in this genome):
(1) Pyruvate <=> (S)-2-Acetolactate. (S)-2-Acetolactate + CO2 <=> 2 Pyruvate (R00226, EC 2.2.1.6). Catalysed by acetolactate synthase I/II/III large subunit: STMDT12_C01160, STMDT12_C39550, STMDT12_C40550; acetolactate synthase I/III small subunit: ilvH (STMDT12_C01170), STMDT12_C39540; acetolactate synthase II small subunit: ilvM (STMDT12_C40560).
(2) (S)-2-Acetolactate <=> 3-Hydroxy-3-methyl-2-oxobutanoic acid (R05071, EC 1.1.1.86). Catalysed by ketol-acid reductoisomerase: STMDT12_C40630.
(3) 3-Hydroxy-3-methyl-2-oxobutanoic acid => (R)-2,3-Dihydroxy-3-methylbutanoate. (R)-2,3-Dihydroxy-3-methylbutanoate + NADP+ <=> 3-Hydroxy-3-methyl-2-oxobutanoic acid + NADPH + H+ (R04440, EC 1.1.1.86). Catalysed by ketol-acid reductoisomerase: STMDT12_C40630.
* Alternative to steps 2-3: (S)-2-Acetolactate => (R)-2,3-Dihydroxy-3-methylbutanoate. (R)-2,3-Dihydroxy-3-methylbutanoate + NADP+ <=> (S)-2-Acetolactate + NADPH + H+ (R04439, EC 1.1.1.86). Catalysed by ketol-acid reductoisomerase: STMDT12_C40630.
(4) (R)-2,3-Dihydroxy-3-methylbutanoate <=> 3-Methyl-2-oxobutanoic acid. (R)-2,3-Dihydroxy-3-methylbutanoate <=> 3-Methyl-2-oxobutanoic acid + H2O (R04441, EC 4.2.1.9). Catalysed by dihydroxy-acid dehydratase: STMDT12_C35860, STMDT12_C40580.
(5) 3-Methyl-2-oxobutanoic acid <=> L-Valine. L-Valine + 2-Oxoglutarate <=> 3-Methyl-2-oxobutanoic acid + L-Glutamate (R01214, EC 2.6.1.42). Catalysed by branched-chain amino acid aminotransferase: STMDT12_C40570.
(6) New starting compound: 2-Oxobutanoate <=> (S)-2-Aceto-2-hydroxybutanoate. Pyruvate + 2-Oxobutanoate <=> (S)-2-Aceto-2-hydroxybutanoate + CO2 (R08648, EC 2.2.1.6). Catalysed by acetolactate synthase I/II/III large subunit: STMDT12_C01160, STMDT12_C39550, STMDT12_C40550; acetolactate synthase I/III small subunit: ilvH, STMDT12_C39540; acetolactate synthase II small subunit: ilvM.
(7) (S)-2-Aceto-2-hydroxybutanoate <=> (R)-3-Hydroxy-3-methyl-2-oxopentanoate (R05069, EC 1.1.1.86). Catalysed by ketol-acid reductoisomerase: STMDT12_C40630.
(8) (R)-3-Hydroxy-3-methyl-2-oxopentanoate => (R)-2,3-Dihydroxy-3-methylpentanoate. (R)-2,3-Dihydroxy-3-methylpentanoate + NADP+ <=> (R)-3-Hydroxy-3-methyl-2-oxopentanoate + NADPH + H+ (R05068, EC 1.1.1.86). Catalysed by ketol-acid reductoisomerase: STMDT12_C40630.
(9) (R)-2,3-Dihydroxy-3-methylpentanoate <=> (S)-3-Methyl-2-oxopentanoic acid. (R)-2,3-Dihydroxy-3-methylpentanoate <=> (S)-3-Methyl-2-oxopentanoic acid + H2O (R05070, EC 4.2.1.9). Catalysed by dihydroxy-acid dehydratase: STMDT12_C35860, STMDT12_C40580.
(10) (S)-3-Methyl-2-oxopentanoic acid <=> L-Isoleucine. L-Isoleucine + 2-Oxoglutarate <=> (S)-3-Methyl-2-oxopentanoic acid + L-Glutamate (R02199, EC 2.6.1.42). Catalysed by branched-chain amino acid aminotransferase: STMDT12_C40570.

Heme biosynthesis, plants and bacteria, glutamate => heme (module M00121, complete in this genome):
(1) L-Glutamate <=> L-Glutamyl-tRNA(Glu). tRNA(Glu) + L-Glutamate + ATP <=> L-Glutamyl-tRNA(Glu) + Diphosphate + AMP (R05578, EC 6.1.1.17). Catalysed by glutamyl-tRNA synthetase: gltX (STMDT12_C24360).
(2) L-Glutamyl-tRNA(Glu) <=> (S)-4-Amino-5-oxopentanoate. L-Glutamyl-tRNA(Glu) + NADPH + H+ <=> (S)-4-Amino-5-oxopentanoate + tRNA(Glu) + NADP+ (R04109, EC 1.2.1.70). Catalysed by glutamyl-tRNA reductase: hemA (STMDT12_C17970).
(3) (S)-4-Amino-5-oxopentanoate <=> 5-Aminolevulinate. 5-Aminolevulinate <=> (S)-4-Amino-5-oxopentanoate (R02272, EC 5.4.3.8). Catalysed by glutamate-1-semialdehyde 2,1-aminomutase: STMDT12_C02030.
(4) 5-Aminolevulinate <=> Porphobilinogen. 2 5-Aminolevulinate <=> Porphobilinogen + 2 H2O (R00036, EC 4.2.1.24). Catalysed by porphobilinogen synthase: STMDT12_C04340.
(5) Porphobilinogen <=> Hydroxymethylbilane. 4 Porphobilinogen + H2O <=> Hydroxymethylbilane + 4 Ammonia (R00084, EC 2.5.1.61). Catalysed by hydroxymethylbilane synthase: hemC (STMDT12_C40880).
(6) Hydroxymethylbilane <=> Uroporphyrinogen III. Hydroxymethylbilane <=> Uroporphyrinogen III + H2O (R03165, EC 4.2.1.75). Catalysed by uroporphyrinogen-III synthase: hemD (STMDT12_C40870).
(7) Uroporphyrinogen III <=> Coproporphyrinogen III. Uroporphyrinogen III <=> Coproporphyrinogen III + 4 CO2 (R03197, EC 4.1.1.37). Catalysed by uroporphyrinogen decarboxylase: hemE (STMDT12_C43040).
(8) Coproporphyrinogen III <=> Protoporphyrinogen IX. Coproporphyrinogen III + Oxygen <=> Protoporphyrinogen IX + 2 CO2 + 2 H2O (R03220, EC 1.3.3.3). Catalysed by coproporphyrinogen III oxidase: STMDT12_C24700. Alternatively: Coproporphyrinogen III + 2 S-Adenosyl-L-methionine <=> Protoporphyrinogen IX + 2 CO2 + 2 L-Methionine + 2 5'-Deoxyadenosine (R06895, EC 1.3.98.3). Catalysed by oxygen-independent coproporphyrinogen III oxidase: STMDT12_C41480, STMDT12_C41550.
(9) Protoporphyrinogen IX <=> Protoporphyrin. Protoporphyrinogen IX + 3 Quinone <=> Protoporphyrin + 3 Hydroquinone (R09489, EC 1.3.5.3). Catalysed by menaquinone-dependent protoporphyrinogen oxidase: hemG (STMDT12_C41370).
(10) Protoporphyrin <=> Heme. Protoporphyrin + Fe2+ <=> Heme + 2 H+ (R00310, EC 4.98.1.1). Catalysed by protoporphyrin/coproporphyrin ferrochelatase: hemH (STMDT12_C05520).

Histidine biosynthesis, PRPP => histidine (module M00026, complete in this genome):
(1) 5-Phospho-alpha-D-ribose 1-diphosphate <=> 1-(5-Phospho-D-ribosyl)-ATP. 1-(5-Phospho-D-ribosyl)-ATP + Diphosphate <=> ATP + 5-Phospho-alpha-D-ribose 1-diphosphate (R01071, EC 2.4.2.17). Catalysed by ATP phosphoribosyltransferase: hisG (STMDT12_C20930).
(2) 1-(5-Phospho-D-ribosyl)-ATP <=> Phosphoribosyl-AMP. 1-(5-Phospho-D-ribosyl)-ATP + H2O <=> Phosphoribosyl-AMP + Diphosphate (R04035, EC 3.6.1.31). Catalysed by phosphoribosyl-AMP cyclohydrolase / phosphoribosyl-ATP pyrophosphohydrolase: STMDT12_C21000.
(3) Phosphoribosyl-AMP <=> 5-(5-Phospho-D-ribosylaminoformimino)-1-(5-phosphoribosyl)-imidazole-4-carboxamide. Phosphoribosyl-AMP + H2O <=> 5-(5-Phospho-D-ribosylaminoformimino)-1-(5-phosphoribosyl)-imidazole-4-carboxamide (R04037, EC 3.5.4.19). Catalysed by phosphoribosyl-AMP cyclohydrolase / phosphoribosyl-ATP pyrophosphohydrolase: STMDT12_C21000.
(4) 5-(5-Phospho-D-ribosylaminoformimino)-1-(5-phosphoribosyl)-imidazole-4-carboxamide <=> N-(5'-Phospho-D-1'-ribulosylformimino)-5-amino-1-(5''-phospho-D-ribosyl)-4-imidazolecarboxamide (R04640, EC 5.3.1.16). Catalysed by phosphoribosylformimino-5-aminoimidazole carboxamide ribotide isomerase: STMDT12_C20980.
(5) N-(5'-Phospho-D-1'-ribulosylformimino)-5-amino-1-(5''-phospho-D-ribosyl)-4-imidazolecarboxamide <=> D-erythro-1-(Imidazol-4-yl)glycerol 3-phosphate. N-(5'-Phospho-D-1'-ribulosylformimino)-5-amino-1-(5''-phospho-D-ribosyl)-4-imidazolecarboxamide + L-Glutamine <=> D-erythro-1-(Imidazol-4-yl)glycerol 3-phosphate + 1-(5'-Phosphoribosyl)-5-amino-4-imidazolecarboxamide + L-Glutamate (R04558, EC 4.3.2.10). Catalysed by imidazole glycerol-phosphate synthase subunit HisF: STMDT12_C20990; imidazole glycerol-phosphate synthase subunit HisH: hisH (STMDT12_C20970).
(6) D-erythro-1-(Imidazol-4-yl)glycerol 3-phosphate <=> 3-(Imidazol-4-yl)-2-oxopropyl phosphate. D-erythro-1-(Imidazol-4-yl)glycerol 3-phosphate <=> 3-(Imidazol-4-yl)-2-oxopropyl phosphate + H2O (R03457, EC 4.2.1.19). Catalysed by imidazoleglycerol-phosphate dehydratase / histidinol-phosphatase: STMDT12_C20960.
(7) 3-(Imidazol-4-yl)-2-oxopropyl phosphate <=> L-Histidinol phosphate. L-Histidinol phosphate + 2-Oxoglutarate <=> 3-(Imidazol-4-yl)-2-oxopropyl phosphate + L-Glutamate (R03243, EC 2.6.1.9). Catalysed by histidinol-phosphate aminotransferase: STMDT12_C20950.
(8) L-Histidinol phosphate <=> L-Histidinol. L-Histidinol phosphate + H2O <=> L-Histidinol + Orthophosphate (R03013, EC 3.1.3.15). Catalysed by imidazoleglycerol-phosphate dehydratase / histidinol-phosphatase: STMDT12_C20960.
(9) L-Histidinol <=> L-Histidinal. L-Histidinol + NAD+ <=> L-Histidinal + NADH + H+ (R03012, EC 1.1.1.23). Catalysed by histidinol dehydrogenase: hisD (STMDT12_C20940).
(10) L-Histidinal <=> L-Histidine. L-Histidinal + H2O + NAD+ <=> L-Histidine + NADH + H+ (R01163, EC 1.1.1.23). Catalysed by histidinol dehydrogenase: hisD.

KDO2-lipid A biosynthesis, Raetz pathway, LpxL-LpxM type (module M00060, complete in this genome):
(1) UDP-N-acetyl-alpha-D-glucosamine <=> UDP-3-O-(3-hydroxytetradecanoyl)-N-acetylglucosamine. (3R)-3-Hydroxytetradecanoyl-[acyl-carrier protein] + UDP-N-acetyl-alpha-D-glucosamine <=> Acyl-carrier protein + UDP-3-O-(3-hydroxytetradecanoyl)-N-acetylglucosamine (R04567, EC 2.3.1.129). Catalysed by UDP-N-acetylglucosamine acyltransferase: STMDT12_C02290.
(2) UDP-3-O-(3-hydroxytetradecanoyl)-N-acetylglucosamine <=> UDP-3-O-(3-hydroxytetradecanoyl)-D-glucosamine. UDP-3-O-(3-hydroxytetradecanoyl)-N-acetylglucosamine + H2O <=> UDP-3-O-(3-hydroxytetradecanoyl)-D-glucosamine + Acetate (R04587, EC 3.5.1.108). Catalysed by UDP-3-O-[3-hydroxymyristoyl] N-acetylglucosamine deacetylase: lpxC (STMDT12_C01340).
(3) UDP-3-O-(3-hydroxytetradecanoyl)-D-glucosamine <=> UDP-2,3-bis(3-hydroxytetradecanoyl)glucosamine. UDP-3-O-(3-hydroxytetradecanoyl)-D-glucosamine + (3R)-3-Hydroxytetradecanoyl-[acyl-carrier protein] <=> UDP-2,3-bis(3-hydroxytetradecanoyl)glucosamine + Acyl-carrier protein (R04550, EC 2.3.1.191). Catalysed by UDP-3-O-[3-hydroxymyristoyl] glucosamine N-acyltransferase: lpxD (STMDT12_C02270).
(4) UDP-2,3-bis(3-hydroxytetradecanoyl)glucosamine <=> Lipid X. UDP-2,3-bis(3-hydroxytetradecanoyl)glucosamine + H2O <=> UMP + Lipid X (R04549, EC 3.6.1.54). Catalysed by UDP-2,3-diacylglucosamine hydrolase: STMDT12_C05990.
(5) UDP-2,3-bis(3-hydroxytetradecanoyl)glucosamine + Lipid X <=> Lipid A disaccharide. UDP-2,3-bis(3-hydroxytetradecanoyl)glucosamine + Lipid X <=> UDP + Lipid A disaccharide (R04606, EC 2.4.1.182). Catalysed by lipid-A-disaccharide synthase: lpxB (STMDT12_C02300).
(6) Lipid A disaccharide <=> 2,3,2'3'-Tetrakis(3-hydroxytetradecanoyl)-D-glucosaminyl-1,6-beta-D-glucosamine 1,4'-bisphosphate. ATP + Lipid A disaccharide <=> ADP + 2,3,2'3'-Tetrakis(3-hydroxytetradecanoyl)-D-glucosaminyl-1,6-beta-D-glucosamine 1,4'-bisphosphate (R04657, EC 2.7.1.130). Catalysed by tetraacyldisaccharide 4'-kinase: lpxK (STMDT12_C10020).
(7) 2,3,2'3'-Tetrakis(3-hydroxytetradecanoyl)-D-glucosaminyl-1,6-beta-D-glucosamine 1,4'-bisphosphate <=> 3-Deoxy-D-manno-octulosonyl-lipid IV(A). 2,3,2'3'-Tetrakis(3-hydroxytetradecanoyl)-D-glucosaminyl-1,6-beta-D-glucosamine 1,4'-bisphosphate + CMP-3-deoxy-D-manno-octulosonate <=> 3-Deoxy-D-manno-octulosonyl-lipid IV(A) + CMP (R04658, EC 2.4.99.12). Catalysed by 3-deoxy-D-manno-octulosonic-acid transferase: STMDT12_C37810.
(8) 3-Deoxy-D-manno-octulosonyl-lipid IV(A) <=> KDO2-lipid IVA. 3-Deoxy-D-manno-octulosonyl-lipid IV(A) + CMP-3-deoxy-D-manno-octulosonate <=> KDO2-lipid IVA + CMP (R05074, EC 2.4.99.13). Catalysed by 3-deoxy-D-manno-octulosonic-acid transferase: STMDT12_C37810.
(9) KDO2-lipid IVA <=> Lauroyl-KDO2-lipid IV(A). Dodecanoyl-[acyl-carrier protein] + KDO2-lipid IVA <=> Lauroyl-KDO2-lipid IV(A) + Acyl-carrier protein (R05146, EC 2.3.1.241). Catalysed by Kdo2-lipid IVA lauroyltransferase/acyltransferase: STMDT12_C11730.
(10) Lauroyl-KDO2-lipid IV(A) <=> KDO2-lipid A. Tetradecanoyl-[acp] + Lauroyl-KDO2-lipid IV(A) <=> KDO2-lipid A + Acyl-carrier protein (R05075, EC 2.3.1.243). Catalysed by lauroyl-Kdo2-lipid IVA myristoyltransferase: msbB (STMDT12_C19140).

Glycolysis (Embden-Meyerhof pathway), glucose => pyruvate (module M00001, complete in this genome):
(1) alpha-D-Glucose <=> alpha-D-Glucose 6-phosphate. ATP + alpha-D-Glucose <=> ADP + alpha-D-Glucose 6-phosphate (R01786, EC 2.7.1.2). Catalysed by glucokinase: glk (STMDT12_C24260).
(2) alpha-D-Glucose 6-phosphate <=> D-Fructose 6-phosphate. Reaction R13199 (pgi, STMDT12_C28090), as in step 9 of module M00004.
(3) D-Fructose 6-phosphate <=> D-Fructose 1,6-bisphosphate. ATP + D-Fructose 6-phosphate <=> ADP + D-Fructose 1,6-bisphosphate (R00756, EC 2.7.1.11). Catalysed by 6-phosphofructokinase 1: STMDT12_C42090; 6-phosphofructokinase 2: STMDT12_C13430.
(4) D-Fructose 1,6-bisphosphate <=> Glycerone phosphate + D-Glyceraldehyde 3-phosphate (R01068, EC 4.1.2.13). Catalysed by fructose-bisphosphate aldolase, class II: STMDT12_C31210; fructose-bisphosphate aldolase, class I: STMDT12_C21620.
(5) Glycerone phosphate <=> D-Glyceraldehyde 3-phosphate. D-Glyceraldehyde 3-phosphate <=> Glycerone phosphate (R01015, EC 5.3.1.1). Catalysed by triosephosphate isomerase (TIM): tpiA (STMDT12_C42280).
(6) D-Glyceraldehyde 3-phosphate <=> 3-Phospho-D-glyceroyl phosphate. D-Glyceraldehyde 3-phosphate + Orthophosphate + NAD+ <=> 3-Phospho-D-glyceroyl phosphate + NADH + H+ (R01061, EC 1.2.1.12). Catalysed by glyceraldehyde 3-phosphate dehydrogenase (phosphorylating): STMDT12_C13070.
(7) 3-Phospho-D-glyceroyl phosphate <=> 3-Phospho-D-glycerate. ATP + 3-Phospho-D-glycerate <=> ADP + 3-Phospho-D-glyceroyl phosphate (R01512, EC 2.7.2.3). Catalysed by phosphoglycerate kinase: pgk (STMDT12_C31220).
(8) 3-Phospho-D-glycerate <=> 2-Phospho-D-glycerate. 2-Phospho-D-glycerate <=> 3-Phospho-D-glycerate (R01518, EC 5.4.2.11, 5.4.2.12). Catalysed by 2,3-bisphosphoglycerate-dependent phosphoglycerate mutase: gpmA (STMDT12_C08250); 2,3-bisphosphoglycerate-independent phosphoglycerate mutase: STMDT12_C37610; 2,3-bisphosphoglycerate-dependent phosphoglycerate mutase: STMDT12_C47100.
(9) 2-Phospho-D-glycerate <=> Phosphoenolpyruvate. 2-Phospho-D-glycerate <=> Phosphoenolpyruvate + H2O (R00658, EC 4.2.1.11). Catalysed by enolase 1/2/3: eno (STMDT12_C30040).
(10) Phosphoenolpyruvate <=> Pyruvate. ATP + Pyruvate <=> ADP + Phosphoenolpyruvate (R00200, EC 2.7.1.40). Catalysed by pyruvate kinase: STMDT12_C13940, STMDT12_C19130.

Lysine biosynthesis, succinyl-DAP pathway, aspartate => lysine (module M00016, complete in this genome):
(1) L-Aspartate <=> 4-Phospho-L-aspartate. ATP + L-Aspartate <=> ADP + 4-Phospho-L-aspartate (R00480, EC 2.7.2.4). Catalysed by aspartate kinase: STMDT12_C43550; bifunctional aspartokinase / homoserine dehydrogenase 1: thrA (STMDT12_C00010); bifunctional aspartokinase / homoserine dehydrogenase 2: metL (STMDT12_C42490).
(2) 4-Phospho-L-aspartate <=> L-Aspartate 4-semialdehyde. L-Aspartate 4-semialdehyde + Orthophosphate + NADP+ <=> 4-Phospho-L-aspartate + NADPH + H+ (R02291, EC 1.2.1.11). Catalysed by aspartate-semialdehyde dehydrogenase: STMDT12_C35940.
(3) L-Aspartate 4-semialdehyde <=> (2S,4S)-4-Hydroxy-2,3,4,5-tetrahydrodipicolinate. L-Aspartate 4-semialdehyde + Pyruvate <=> (2S,4S)-4-Hydroxy-2,3,4,5-tetrahydrodipicolinate + H2O (R10147, EC 4.3.3.7). Catalysed by 4-hydroxy-tetrahydrodipicolinate synthase: STMDT12_C25080.
(4) (2S,4S)-4-Hydroxy-2,3,4,5-tetrahydrodipicolinate <=> 2,3,4,5-Tetrahydrodipicolinate. 2,3,4,5-Tetrahydrodipicolinate + NAD+ + H2O <=> (2S,4S)-4-Hydroxy-2,3,4,5-tetrahydrodipicolinate + NADH + H+ (R04198, EC 1.17.1.8). Catalysed by 4-hydroxy-tetrahydrodipicolinate reductase: STMDT12_C00650. Alternatively: 2,3,4,5-Tetrahydrodipicolinate + NADP+ + H2O <=> (2S,4S)-4-Hydroxy-2,3,4,5-tetrahydrodipicolinate + NADPH + H+ (R04199, EC 1.17.1.8). Catalysed by 4-hydroxy-tetrahydrodipicolinate reductase: STMDT12_C00650.
(5) 2,3,4,5-Tetrahydrodipicolinate <=> N-Succinyl-2-L-amino-6-oxoheptanedioate. Succinyl-CoA + 2,3,4,5-Tetrahydrodipicolinate + H2O <=> CoA + N-Succinyl-2-L-amino-6-oxoheptanedioate (R04365, EC 2.3.1.117). Catalysed by 2,3,4,5-tetrahydropyridine-2,6-dicarboxylate N-succinyltransferase: dapD (STMDT12_C02140).
(6) N-Succinyl-2-L-amino-6-oxoheptanedioate <=> N-Succinyl-LL-2,6-diaminoheptanedioate. N-Succinyl-LL-2,6-diaminoheptanedioate + 2-Oxoglutarate <=> N-Succinyl-2-L-amino-6-oxoheptanedioate + L-Glutamate (R04475, EC 2.6.1.17). Catalysed by acetylornithine/N-succinyldiaminopimelate aminotransferase: argD (STMDT12_C35230).
(7) N-Succinyl-LL-2,6-diaminoheptanedioate <=> LL-2,6-Diaminoheptanedioate. N-Succinyl-LL-2,6-diaminoheptanedioate + H2O <=> Succinate + LL-2,6-Diaminoheptanedioate (R02734, EC 3.5.1.18). Catalysed by succinyl-diaminopimelate desuccinylase: STMDT12_C25020.
(8) LL-2,6-Diaminoheptanedioate <=> meso-2,6-Diaminoheptanedioate (R02735, EC 5.1.1.7). Catalysed by diaminopimelate epimerase: dapF (STMDT12_C40960).
(9) meso-2,6-Diaminoheptanedioate <=> L-Lysine. meso-2,6-Diaminoheptanedioate <=> L-Lysine + CO2 (R00451, EC 4.1.1.20). Catalysed by diaminopimelate decarboxylase: STMDT12_C30630.

Methionine biosynthesis, aspartate => homoserine => methionine (module M00017, complete in this genome):
(1) L-Aspartate <=> 4-Phospho-L-aspartate. Reaction R00480 (STMDT12_C43550, thrA, metL), as in step 1 of module M00016.
(2) 4-Phospho-L-aspartate <=> L-Aspartate 4-semialdehyde. Reaction R02291 (STMDT12_C35940), as in step 2 of module M00016.
(3) L-Aspartate 4-semialdehyde <=> L-Homoserine. L-Homoserine + NAD+ <=> L-Aspartate 4-semialdehyde + NADH + H+ (R01773, EC 1.1.1.3). Catalysed by bifunctional aspartokinase / homoserine dehydrogenase 1: thrA; bifunctional aspartokinase / homoserine dehydrogenase 2: metL. Alternatively: L-Homoserine + NADP+ <=> L-Aspartate 4-semialdehyde + NADPH + H+ (R01775, EC 1.1.1.3). Catalysed by bifunctional aspartokinase / homoserine dehydrogenase 1: thrA; bifunctional aspartokinase / homoserine dehydrogenase 2: metL.
(4) L-Homoserine <=> O-Succinyl-L-homoserine. Succinyl-CoA + L-Homoserine <=> CoA + O-Succinyl-L-homoserine (R01777, EC 2.3.1.46). Catalysed by homoserine O-succinyltransferase/O-acetyltransferase: STMDT12_C43150.
(5) O-Succinyl-L-homoserine <=> L-Cystathionine. O-Succinyl-L-homoserine + L-Cysteine <=> L-Cystathionine + Succinate (R03260, EC 2.5.1.48). Catalysed by cystathionine gamma-synthase: STMDT12_C42480.
(6) From the product of step 3: L-Homoserine <=> O-Phospho-L-homoserine. ATP + L-Homoserine <=> ADP + O-Phospho-L-homoserine (R01771, EC 2.7.1.39). Catalysed by homoserine kinase: STMDT12_C00020.
(7) O-Phospho-L-homoserine <=> L-Cystathionine. Reaction R13363. No gene is listed for this step.
(8) L-Cystathionine <=> L-Homocysteine. L-Cystathionine + H2O <=> L-Homocysteine + Ammonia + Pyruvate (R01286, EC 4.4.1.13). Catalysed by cysteine-S-conjugate beta-lyase: STMDT12_C32160; cysteine-S-conjugate beta-lyase: STMDT12_C15760.
(9) L-Homocysteine <=> L-Methionine. 5-Methyltetrahydrofolate + L-Homocysteine <=> Tetrahydrofolate + L-Methionine (R00946, EC 2.1.1.13). Catalysed by 5-methyltetrahydrofolate--homocysteine methyltransferase: metH (STMDT12_C43210). Alternatively: 5-Methyltetrahydropteroyltri-L-glutamate + L-Homocysteine <=> Tetrahydropteroyltri-L-glutamate + L-Methionine (R04405, EC 2.1.1.14). Catalysed by 5-methyltetrahydropteroyltriglutamate--homocysteine methyltransferase: STMDT12_C41140.

Cobalamin biosynthesis, cobyrinate a,c-diamide => cobalamin (module M00122, complete in this genome):
(1) Cob(II)yrinate a,c diamide <=> Adenosyl cobyrinate a,c diamide. 2 ATP + 2 Cob(II)yrinate a,c diamide + [Reduced NADPH---hemoprotein reductase] <=> 2 Triphosphate + 2 Adenosyl cobyrinate a,c diamide + [Oxidized NADPH---hemoprotein reductase] (R12184, EC 2.5.1.17). Catalysed by cob(I)alamin adenosyltransferase: STMDT12_C17420.
(2) Adenosyl cobyrinate a,c diamide <=> Adenosyl cobyrinate hexaamide. Adenosyl cobyrinate a,c diamide + 4 L-Glutamine + 4 ATP + 4 H2O <=> Adenosyl cobyrinate hexaamide + 4 L-Glutamate + 4 Orthophosphate + 4 ADP (R05225, EC 6.3.5.10). Catalysed by adenosylcobyric acid synthase: STMDT12_C20410.
(3) Adenosyl cobyrinate hexaamide <=> Adenosyl cobinamide. ATP + Adenosyl cobyrinate hexaamide + (R)-1-Aminopropan-2-ol <=> ADP + Orthophosphate + Adenosyl cobinamide (R07302, EC 6.3.1.10). Catalysed by adenosylcobinamide-phosphate synthase: cobD (STMDT12_C20560).
(4) Adenosyl cobinamide <=> Adenosyl cobinamide phosphate. Adenosyl cobinamide + ATP <=> Adenosyl cobinamide phosphate + ADP (R05221, EC 2.7.1.156). Catalysed by adenosylcobinamide kinase / adenosylcobinamide-phosphate guanylyltransferase: cobU (STMDT12_C20400). Alternatively: Adenosyl cobinamide + GTP <=> Adenosyl cobinamide phosphate + GDP (R06558, EC 2.7.1.156). Catalysed by adenosylcobinamide kinase / adenosylcobinamide-phosphate guanylyltransferase: cobU.
* Alternative to steps 3-4: Adenosyl cobyrinate hexaamide <=> Adenosyl cobinamide phosphate. Adenosyl cobyrinate hexaamide + D-1-Aminopropan-2-ol O-phosphate + ATP <=> Adenosyl cobinamide phosphate + ADP + Orthophosphate (R06529, EC 6.3.1.10). Catalysed by adenosylcobinamide-phosphate synthase: cobD.
(5) Adenosyl cobinamide phosphate <=> Adenosine-GDP-cobinamide. Adenosyl cobinamide phosphate + GTP <=> Adenosine-GDP-cobinamide + Diphosphate (R05222, EC 2.7.7.62). Catalysed by adenosylcobinamide kinase / adenosylcobinamide-phosphate guanylyltransferase: cobU.
(6) New starting compound: Dimethylbenzimidazole <=> N1-(5-Phospho-alpha-D-ribosyl)-5,6-dimethylbenzimidazole. Nicotinate D-ribonucleotide + Dimethylbenzimidazole <=> Nicotinate + N1-(5-Phospho-alpha-D-ribosyl)-5,6-dimethylbenzimidazole + H+ (R04148, EC 2.4.2.21). Catalysed by nicotinate-nucleotide--dimethylbenzimidazole phosphoribosyltransferase: cobT (STMDT12_C20380).
(7) N1-(5-Phospho-alpha-D-ribosyl)-5,6-dimethylbenzimidazole <=> alpha-Ribazole. N1-(5-Phospho-alpha-D-ribosyl)-5,6-dimethylbenzimidazole + H2O <=> alpha-Ribazole + Orthophosphate (R04594, EC 3.1.3.73). Catalysed by alpha-ribazole phosphatase: STMDT12_C07060.
(8) Adenosine-GDP-cobinamide + alpha-Ribazole <=> Cobamide coenzyme. Cobamide coenzyme + GMP <=> Adenosine-GDP-cobinamide + alpha-Ribazole (R05223, EC 2.7.8.26). Catalysed by adenosylcobinamide-GDP ribazoletransferase: cobS (STMDT12_C20390).

Pimeloyl-ACP biosynthesis, BioC-BioH pathway, malonyl-ACP => pimeloyl-ACP (module M00572, complete in this genome):
(1) Malonyl-[acyl-carrier protein] <=> Malonyl-[acp] methyl ester. S-Adenosyl-L-methionine + Malonyl-[acyl-carrier protein] <=> S-Adenosyl-L-homocysteine + Malonyl-[acp] methyl ester (R09543, EC 2.1.1.197). Catalysed by malonyl-CoA O-methyltransferase: STMDT12_C08500.
(2) Malonyl-[acp] methyl ester <=> 3-Ketoglutaryl-[acp] methyl ester. Malonyl-[acp] methyl ester + Malonyl-[acyl-carrier protein] <=> 3-Ketoglutaryl-[acp] methyl ester + CO2 + Acyl-carrier protein (R10115, EC 2.3.1.179, 2.3.1.41). Catalysed by 3-oxoacyl-[acyl-carrier-protein] synthase I: fabB; 3-oxoacyl-[acyl-carrier-protein] synthase II: fabF.
(3) 3-Ketoglutaryl-[acp] methyl ester <=> 3-Hydroxyglutaryl-[acp] methyl ester. 3-Ketoglutaryl-[acp] methyl ester + NADPH + H+ <=> 3-Hydroxyglutaryl-[acp] methyl ester + NADP+ (R10116, EC 1.1.1.100). Catalysed by 3-oxoacyl-[acyl-carrier protein] reductase: fabG.
(4) 3-Hydroxyglutaryl-[acp] methyl ester <=> Enoylglutaryl-[acp] methyl ester. 3-Hydroxyglutaryl-[acp] methyl ester <=> Enoylglutaryl-[acp] methyl ester + H2O (R10117, EC 4.2.1.59). Catalysed by 3-hydroxyacyl-[acyl-carrier-protein] dehydratase: fabZ.
(5) Enoylglutaryl-[acp] methyl ester <=> Glutaryl-[acp] methyl ester. Enoylglutaryl-[acp] methyl ester + NADPH + H+ <=> Glutaryl-[acp] methyl ester + NADP+ (R10118, EC 1.3.1.10). Catalysed by enoyl-[acyl-carrier protein] reductase I: fabI.
(6) Glutaryl-[acp] methyl ester <=> 3-Ketopimeloyl-[acp] methyl ester. Glutaryl-[acp] methyl ester + Malonyl-[acyl-carrier protein] <=> 3-Ketopimeloyl-[acp] methyl ester + CO2 + Acyl-carrier protein (R10119, EC 2.3.1.179, 2.3.1.41). Catalysed by 3-oxoacyl-[acyl-carrier-protein] synthase I: fabB; 3-oxoacyl-[acyl-carrier-protein] synthase II: fabF.
(7) 3-Ketopimeloyl-[acp] methyl ester <=> 3-Hydroxypimeloyl-[acp] methyl ester. 3-Ketopimeloyl-[acp] methyl ester + NADPH + H+ <=> 3-Hydroxypimeloyl-[acp] methyl ester + NADP+ (R10120, EC 1.1.1.100). Catalysed by 3-oxoacyl-[acyl-carrier protein] reductase: fabG.
(8) 3-Hydroxypimeloyl-[acp] methyl ester <=> Enoylpimeloyl-[acp] methyl ester. 3-Hydroxypimeloyl-[acp] methyl ester <=> Enoylpimeloyl-[acp] methyl ester + H2O (R10121, EC 4.2.1.59). Catalysed by 3-hydroxyacyl-[acyl-carrier-protein] dehydratase: fabZ.
(9) Enoylpimeloyl-[acp] methyl ester <=> Pimeloyl-[acyl-carrier protein] methyl ester. Enoylpimeloyl-[acp] methyl ester + NADPH + H+ <=> Pimeloyl-[acyl-carrier protein] methyl ester + NADP+ (R10122, EC 1.3.1.10). Catalysed by enoyl-[acyl-carrier protein] reductase I: fabI.
(10) Pimeloyl-[acyl-carrier protein] methyl ester <=> Pimeloyl-[acyl-carrier protein]. Pimeloyl-[acyl-carrier protein] methyl ester + H2O <=> Pimeloyl-[acyl-carrier protein] + Methanol (R09725, EC 3.1.1.85). Catalysed by pimeloyl-[acyl-carrier protein] methyl ester esterase: STMDT12_C35640.

Riboflavin biosynthesis, plants and bacteria, GTP => riboflavin/FMN/FAD (module M00125, complete in this genome):
(1) GTP <=> 2,5-Diamino-6-(5-phospho-D-ribosylamino)pyrimidin-4(3H)-one. GTP + 4 H2O <=> Formate + 2,5-Diamino-6-(5-phospho-D-ribosylamino)pyrimidin-4(3H)-one + 2 Orthophosphate (R00425, EC 3.5.4.25). Catalysed by GTP cyclohydrolase II: ribA (STMDT12_C17330).
